Glycerophospholipid metabolism in Actinomadura chibensis
Subsystem of 392828.3 (emmamglass/ProbioticsAndWomensHealth), a genome-scale metabolic model of Actinomadura chibensis. It holds 26 reactions and 43 genes.
The model file names no subsystems; reactions are grouped by the subsystem or pathway that their identifiers have in BiGG, VMH, KEGG or MetaCyc, so a group may be only a fragment of its pathway.
Identifiers like amq:AMETH_4401 are KEGG genes, often of other species, which seem to stand in for this genome's matching genes.

1. Phosphatidylglycerol cholinephosphohydrolase (rxn06079_c), EC 3.1.4.3
   Phosphatidylglycerol + H2O ⇌ H+ + Glycerol-3-phosphate + 1,2-Diacyl-sn-glycerol  (cytosol)
   Genes: amq:AMETH_4401 or amd:AMED_7590 or srw:TUE45_07240 or mcab:HXZ27_18635

2. RXN-6841 (rxn28327_c), EC 1.1.5.3, 1.1.99.5
   FAD + Glycerol-3-phosphate ⇌ Glycerone-phosphate + FADH2  (cytosol)
   Genes: ccl:Clocl_3405 or stri:C7M71_024275 or actw:F7P10_05280 or mbry:B1812_07110 or actw:F7P10_25450 or acom:CEW83_05775

3. Sn-Glycerol-1-Phosphate:Nad 2-Oxidoreductase (rxn15545_c), EC 1.1.1.261
   DL-Glyceryl 1-phosphate + NAD ⇌ NADH + H+ + Glycerone-phosphate  (cytosol)
   Genes: actw:F7P10_12075

4. Sn-Glycerol-1-Phosphate:Nadp 2-Oxidoreductase (rxn15546_c), EC 1.1.1.261
   NADP + DL-Glyceryl 1-phosphate ⇌ NADPH + H+ + Glycerone-phosphate  (cytosol)
   Genes: actw:F7P10_12075

5. 1.1.1.8-RXN (rxn37873_c), EC 1.1.1.94
   NAD + Glycerol-3-phosphate ⇌ NADH + H+ + Glycerone-phosphate  (cytosol)
   Genes: actw:F7P10_33675

6. Glycerol-3-Phosphate Dehydrogenase (Nad(P)+)-(Nadp) (rxn31786_c), EC 1.1.1.94
   NADP + Glycerol-3-phosphate ⇌ NADPH + H+ + Glycerone-phosphate  (cytosol)
   Genes: actw:F7P10_33675

7. CDPdiacylglycerol:sn-glycerol-3-phosphate 3-phosphatidyltransferase (rxn06045_c), EC 2.7.8.5
   CDP-diacylglycerol + Glycerol-3-phosphate ⇌ CMP + Phosphatidylglycerophosphate + H+  (cytosol)
   Genes: actw:F7P10_35060 or sld:T261_6730 or actw:F7P10_40140 or caqu:CAQU_07125 or hale:G3A49_08900

8. CTP:sn-glycerol-3-phosphate cytidylyltransferase (rxn00621_c), EC 2.7.7.39
   CTP + Glycerol-3-phosphate ⇌ PPi + CDPglycerol  (cytosol)

9. Phosphatidylethanolamine Ethanolaminephosphohydrolase (rxn06087_c), EC 3.1.4.3
   Phosphatidylethanolamine + H2O ⇌ Phosphoethanolamine + 1,2-Diacyl-sn-glycerol + H+  (cytosol)
   Genes: amq:AMETH_4401 or amd:AMED_7590 or srw:TUE45_07240 or mcab:HXZ27_18635

10. Ethanolamine-Phosphate Phosphate-Lyase (Deaminating; Acetaldehyde-Forming) (rxn00538_c), EC 4.2.3.2
   Phosphoethanolamine + H2O → Phosphate + NH3 + Acetaldehyde  (cytosol)
   Genes: thin:CRN91_00395

11. L-2-Lysophosphatidylethanolamine aldehydohydrolase (rxn02450_c), EC 3.1.1.5
   L-1-Lysophosphatidylethanolamine + H2O ⇌ Carboxylic acid + H+ + Glycerophosphoethanolamine  (cytosol)
   Genes: rhg:EXZ61_03770 or gai:IMCC3135_25225

12. 1-Acyl-sn-glycero-3-phosphoethanolamine aldehydohydrolase (rxn06375_c), EC 3.1.1.5
   L-2-Lysophosphatidylethanolamine + H2O ⇌ Carboxylic acid + H+ + Glycerophosphoethanolamine  (cytosol)
   Genes: rhg:EXZ61_03770 or gai:IMCC3135_25225

13. 2-Lysophosphatidylcholine Acylhydrolase (rxn15666_c), EC 3.1.1.5
   2-Lysolecithin + H2O ⇌ Carboxylic acid + H+ + Glycerophosphocholine  (cytosol)
   Genes: rhg:EXZ61_03770 or gai:IMCC3135_25225

14. Sn-Glycero-3-Phosphocholine Glycerophosphohydrolase (rxn33398_c), EC 3.1.4.2, 3.1.4.46
   Glycerophosphocholine + H2O → H+ + Glycerol-3-phosphate + Choline  (cytosol)
   Genes: thep:DYI95_006985 or sge:DWG14_07602 or actw:F7P10_00330 or tcu:Tcur_0199 or actw:F7P10_31535 or nae:BHE16_09905 or actw:F7P10_24060 or euz:DVS28_a5011 or actw:F7P10_12095

15. Phosphatidylcholine phosphatidohydrolase (rxn05963_c), EC 3.1.4.4
   Lecithin + H2O ⇌ H+ + Choline + 1,2-diacyl-sn-glycerol 3-phosphate  (cytosol)
   Genes: pfg:AB870_00235 or kst:KSMBR1_1823

16. Phosphatidylethanolamine phosphatidohydrolase (rxn06086_c), EC 3.1.4.4
   H2O + Phosphatidylethanolamine ⇌ H+ + Aminoethanol + 1,2-diacyl-sn-glycerol 3-phosphate  (cytosol)
   Genes: pfg:AB870_00235 or kst:KSMBR1_1823

17. CTP:phosphatidate cytidyltransferase (rxn06043_c), EC 2.7.7.41
   CTP + 1,2-diacyl-sn-glycerol 3-phosphate ⇌ PPi + CDP-diacylglycerol  (cytosol)
   Genes: actw:F7P10_34425

18. Cdp-Diacylglycerol:Phosphatidylglycerol 3-Phosphatidyltransferase (rxn06081_c), EC 2.7.8.-
   CDP-diacylglycerol + Phosphatidylglycerol ⇌ Cardiolipin + CMP + H+  (cytosol)
   Genes: frp:AX769_01730 or actw:F7P10_41440

19. cardiolipin synthase (rxn07267_c), EC 2.7.8.-
   2 Phosphatidylglycerol ⇌ Glycerol + Cardiolipin  (cytosol)
   Genes: xph:XppCFBP6546_13635 or caba:SBC2_45820

20. 2-Acyl-sn-glycero-3-phosphocholine acylhydrolase (rxn15365_c), EC 3.1.1.5
   3-Lysolecithin + H2O ⇌ H+ + Glycerophosphocholine + Fatty acid  (cytosol)
   Genes: rhg:EXZ61_03770 or gai:IMCC3135_25225

21. Glycerophosphodiester phosphodiesterase (Glycerophosphoethanolamine) (rxn29959_c), EC 3.1.4.2, 3.1.4.46
   Glycerophosphoethanolamine + H2O → Glycerol-3-phosphate + Aminoethanol + H+  (cytosol)
   Genes: thep:DYI95_006985 or sge:DWG14_07602 or actw:F7P10_00330 or tcu:Tcur_0199 or actw:F7P10_31535 or nae:BHE16_09905 or actw:F7P10_24060 or euz:DVS28_a5011 or actw:F7P10_12095

22. S-adenosylmethionine:diacylglycerylhomoserine N-methyltransferase (diacylglyceryl-N,N,N-trimethylhomoserine-forming) (rxn15943_c)
   DGHS + 3 S-Adenosyl-L-methionine ⇌ DGTS + 3 S-Adenosyl-homocysteine + 3 H+  (cytosol)
   Genes: sphx:E5675_11105 or ssy:SLG_24340

23. S-Adenosyl-L-methionine:phosphatidylethanolamine N-methyltransferase (rxn06091_c), EC 2.1.1.17
   S-Adenosyl-L-methionine + Phosphatidylethanolamine ⇌ Phosphatidyl-N-methylethanolamine + S-Adenosyl-homocysteine + H+  (cytosol)
   Genes: rhz:RHPLAN_58780 or msa:Mycsm_00631 or soo:FBF35_07240 or hdf:AArcSl_1180

24. S-Adenosyl-L-Methionine:Phosphatidyl-N-Dimethylethanolamine N-Methyltransferase (rxn32753_c), EC 2.1.1.71
   Phosphatidyl-N-dimethylethanolamine + S-Adenosyl-L-methionine ⇌ S-Adenosyl-homocysteine + H+ + Lecithin  (cytosol)
   Genes: rhz:RHPLAN_58780 or msa:Mycsm_00631 or soo:FBF35_07240 or hdf:AArcSl_1180

25. Phosphatidyl-N-Methylethanolamine N-Methyltransferase (rxn33063_c), EC 2.1.1.71
   S-Adenosyl-L-methionine + Phosphatidyl-N-methylethanolamine ⇌ S-Adenosyl-homocysteine + H+ + Phosphatidyl-N-dimethylethanolamine  (cytosol)
   Genes: rhz:RHPLAN_58780 or msa:Mycsm_00631 or soo:FBF35_07240 or hdf:AArcSl_1180

26. Phsophatidyl-L-serine carboxy-lyase (rxn06090_c), EC 4.1.1.65
   ps_BS + H+ ⇌ CO2 + Phosphatidylethanolamine  (cytosol)
   Genes: ttl:TtJL18_0879

Genes: thep:DYI95_006985, sge:DWG14_07602, actw:F7P10_00330, tcu:Tcur_0199, actw:F7P10_31535, nae:BHE16_09905, actw:F7P10_24060, euz:DVS28_a5011, actw:F7P10_12095, amq:AMETH_4401, amd:AMED_7590, srw:TUE45_07240, mcab:HXZ27_18635, ccl:Clocl_3405, stri:C7M71_024275, actw:F7P10_05280, mbry:B1812_07110, actw:F7P10_25450, acom:CEW83_05775, rhg:EXZ61_03770, gai:IMCC3135_25225, pfg:AB870_00235, kst:KSMBR1_1823, xph:XppCFBP6546_13635, caba:SBC2_45820, actw:F7P10_12075, actw:F7P10_35060, sld:T261_6730, actw:F7P10_40140, caqu:CAQU_07125, hale:G3A49_08900, sphx:E5675_11105, ssy:SLG_24340, rhz:RHPLAN_58780, msa:Mycsm_00631, soo:FBF35_07240, hdf:AArcSl_1180, thin:CRN91_00395, frp:AX769_01730, actw:F7P10_41440, actw:F7P10_34425, actw:F7P10_33675, ttl:TtJL18_0879